Reactions with no subsystem in Saccharomyces cerevisiae S288C (part 4 of 8)
Subsystem of wMC1 (hongzhonglu/digital_cell_course), a genome-scale metabolic model of Saccharomyces cerevisiae S288C. It holds 2044 reactions and 969 genes.

706. draw_prot_P17709
   55.3769 prot_pool → prot_P17709  (cytoplasm)
   Genes: GLK1 [YCL040W]

707. hexokinase (D-glucose:ATP) (No2) (r_0534No2)
   pmet_r_0534 + 1.01379e-06 prot_P17709 → ADP + D-glucose 6-phosphate + H+  (cytoplasm)
   Genes: GLK1 [YCL040W]

708. draw_prot_P17898
   44.829 prot_pool → prot_P17898  (cytoplasm)
   Genes: CPT1 [YNL130C]

709. draw_prot_P18408
   30.3799 prot_pool → prot_P18408  (cytoplasm)
   Genes: MET16 [YPR167C]

710. phosphoadenylyl-sulfate reductase (thioredoxin) (No1) (r_0883No1)
   7.93651e-05 prot_P22803 + pmet_r_0883 + 7.93651e-05 prot_P18408 → adenosine 3',5'-bismonophosphate + 2 H+ + sulphite + TRX1 disulphide  (cytoplasm)
   Genes: TRX2 [YGR209C] and MET16 [YPR167C]

711. phosphoadenylyl-sulfate reductase (thioredoxin) (No2) (r_0883No2)
   7.93651e-05 prot_P22217 + pmet_r_0883 + 7.93651e-05 prot_P18408 → adenosine 3',5'-bismonophosphate + 2 H+ + sulphite + TRX1 disulphide  (cytoplasm)
   Genes: TRX1 [YLR043C] and MET16 [YPR167C]

712. draw_prot_P18544
   46.6808 prot_pool → prot_P18544  (cytoplasm)
   Genes: ARG8 [YOL140W]

713. draw_prot_P18562
   24.5942 prot_pool → prot_P18562  (cytoplasm)
   Genes: FUR1 [YHR128W]

714. draw_prot_P18900
   52.5592 prot_pool → prot_P18900  (cytoplasm)
   Genes: COQ1 [YBR003W]

715. draw_prot_P19097
   206.945 prot_pool → prot_P19097  (cytoplasm)
   Genes: FAS2 [YPL231W]

716. draw_prot_P19262
   50.4301 prot_pool → prot_P19262  (cytoplasm)
   Genes: KGD2 [YDR148C]

717. draw_prot_P19358
   42.2555 prot_pool → prot_P19358  (cytoplasm)
   Genes: SAM2 [YDR502C]

718. methionine adenosyltransferase (No1) (r_0726No1)
   pmet_r_0726 + 3.14584 prot_P19358 → diphosphate + phosphate + S-adenosyl-L-methionine  (cytoplasm)
   Genes: SAM2 [YDR502C]

719. draw_prot_P19414
   85.3674 prot_pool → prot_P19414  (cytoplasm)
   Genes: ACO1 [YLR304C]

720. draw_prot_P19516
   34.0438 prot_pool → prot_P19516  (cytoplasm)
   Genes: COX11 [YPL132W]

721. draw_prot_P19657
   102.171 prot_pool → prot_P19657  (cytoplasm)
   Genes: PMA2 [YPL036W]

722. draw_prot_P19881
   34.6242 prot_pool → prot_P19881  (cytoplasm)
   Genes: PHO13 [YDL236W]

723. 4-nitrophenyl phosphate phosphohydrolase (No1) (r_4220No1)
   H2O + 4-nitrophenyl phosphate + 2.57202e-06 prot_P19881 → H+ + phosphate + 4-nitrophenol  (cytoplasm)
   Genes: PHO13 [YDL236W]

724. 4-nitrophenyl phosphate phosphohydrolase (reversible) (No1) (r_4220_REVNo1)
   H+ + phosphate + 4-nitrophenol + 2.57202e-06 prot_P19881 → H2O + 4-nitrophenyl phosphate  (cytoplasm)
   Genes: PHO13 [YDL236W]

725. draw_prot_P20048
   58.9056 prot_pool → prot_P20048  (cytoplasm)
   Genes: SEC59 [YMR013C]

726. draw_prot_P20049
   50.9227 prot_pool → prot_P20049  (cytoplasm)
   Genes: TYR1 [YBR166C]

727. draw_prot_P20051
   40.3128 prot_pool → prot_P20051  (cytoplasm)
   Genes: URA4 [YLR420W]

728. draw_prot_P20485
   66.316 prot_pool → prot_P20485  (cytoplasm)
   Genes: CKI1 [YLR133W]

729. ethanolamine kinase (No2) (r_0368No2)
   5.10715e-06 prot_P20485 + pmet_r_0368 → ADP + H+ + O-phosphoethanolamine  (cytoplasm)
   Genes: CKI1 [YLR133W]

730. draw_prot_P20967
   114.415 prot_pool → prot_P20967  (cytoplasm)
   Genes: KGD1 [YIL125W]

731. draw_prot_P21147
   58.4023 prot_pool → prot_P21147  (cytoplasm)
   Genes: OLE1 [YGL055W]

732. draw_prot_P21182
   46.2317 prot_pool → prot_P21182  (cytoplasm)
   Genes: SPE2 [YOL052C]

733. draw_prot_P21264
   62.3387 prot_pool → prot_P21264  (cytoplasm)
   Genes: ADE2 [YOR128C]

734. draw_prot_P21306
   6.7425 prot_pool → prot_P21306  (cytoplasm)
   Genes: ATP15 [YPL271W]

735. draw_prot_P21373
   59.4686 prot_pool → prot_P21373  (cytoplasm)
   Genes: UTR1 [YJR049C]

736. NAD kinase (No2) (r_0765No2)
   pmet_r_0765 + 0.000103648 prot_P21373 → ADP + H+ + NADP(+)  (cytoplasm)
   Genes: UTR1 [YJR049C]

737. NADH kinase (No2) (r_0771No2)
   0.000103648 prot_P21373 + pmet_r_0771 → ADP + H+ + NADPH  (cytoplasm)
   Genes: UTR1 [YJR049C]

738. draw_prot_P21375
   55.0646 prot_pool → prot_P21375  (cytoplasm)
   Genes: OSM1 [YJR051W]

739. draw_prot_P21524
   99.5602 prot_pool → prot_P21524  (cytoplasm)
   Genes: RNR1 [YER070W]

740. ribonucleotide reductase (No1) (r_0974No1)
   pmet_r_0974 + 0.000957854 prot_P21524 → dADP + H2O + TRX1 disulphide  (cytoplasm)
   Genes: RNR1 [YER070W]

741. ribonucleotide reductase (No1) (r_0976No1)
   0.000957854 prot_P21524 + pmet_r_0976 → dCDP + H2O + TRX1 disulphide  (cytoplasm)
   Genes: RNR1 [YER070W]

742. ribonucleotide reductase (No1) (r_0978No1)
   0.000957854 prot_P21524 + pmet_r_0978 → dGDP + H2O + TRX1 disulphide  (cytoplasm)
   Genes: RNR1 [YER070W]

743. draw_prot_P21592
   52.1472 prot_pool → prot_P21592  (cytoplasm)
   Genes: COX10 [YPL172C]

744. draw_prot_P21595
   56.0706 prot_pool → prot_P21595  (cytoplasm)
   Genes: DIT2 [YDR402C]

745. draw_prot_P21623
   61.39 prot_pool → prot_P21623  (cytoplasm)
   Genes: DIT1 [YDR403W]

746. draw_prot_P21672
   97.5137 prot_pool → prot_P21672  (cytoplasm)
   Genes: RNR3 [YIL066C]

747. ribonucleotide reductase (No3) (r_0974No3)
   pmet_r_0974 + 0.000957854 prot_P21672 → dADP + H2O + TRX1 disulphide  (cytoplasm)
   Genes: RNR3 [YIL066C]

748. ribonucleotide reductase (No3) (r_0976No3)
   0.000957854 prot_P21672 + pmet_r_0976 → dCDP + H2O + TRX1 disulphide  (cytoplasm)
   Genes: RNR3 [YIL066C]

749. ribonucleotide reductase (No3) (r_0978No3)
   0.000957854 prot_P21672 + pmet_r_0978 → dGDP + H2O + TRX1 disulphide  (cytoplasm)
   Genes: RNR3 [YIL066C]

750. draw_prot_P21801
   30.231 prot_pool → prot_P21801  (cytoplasm)
   Genes: SDH2 [YLL041C]

751. draw_prot_P21826
   62.7934 prot_pool → prot_P21826  (cytoplasm)
   Genes: DAL7 [YIR031C]

752. malate synthase (No1) (r_0716No1)
   pmet_r_0716 + 1.44676e-05 prot_P21826 → (S)-malate + coenzyme A + H+  (cytoplasm)
   Genes: DAL7 [YIR031C]

753. draw_prot_P21954
   48.1899 prot_pool → prot_P21954  (cytoplasm)
   Genes: IDP1 [YDL066W]

754. draw_prot_P22007
   48.1895 prot_pool → prot_P22007  (cytoplasm)
   Genes: RAM1 [YDL090C]

755. draw_prot_P22108
   36.8404 prot_pool → prot_P22108  (cytoplasm)
   Genes: APA2 [YDR530C]

756. draw_prot_P22133
   40.7305 prot_pool → prot_P22133  (cytoplasm)
   Genes: MDH2 [YOL126C]

757. draw_prot_P22140
   44.5593 prot_pool → prot_P22140  (cytoplasm)
   Genes: EPT1 [YHR123W]

758. draw_prot_P22203
   26.4711 prot_pool → prot_P22203  (cytoplasm)
   Genes: VMA4 [YOR332W]

759. draw_prot_P22217
   11.2348 prot_pool → prot_P22217  (cytoplasm)
   Genes: TRX1 [YLR043C]

760. thioredoxin reductase (NADPH) (No2) (r_1038No2)
   8.34168e-06 prot_P22217 + pmet_r_1038 + 8.34168e-06 prot_P29509 → NADP(+) + TRX1  (cytoplasm)
   Genes: TRR1 [YDR353W] and TRX1 [YLR043C]

761. draw_prot_P22219
   166.37 prot_pool → prot_P22219  (cytoplasm)
   Genes: VPS15 [YBR097W]

762. draw_prot_P22289
   7.4762 prot_pool → prot_P22289  (cytoplasm)
   Genes: QCR9 [YGR183C]

763. draw_prot_P22434
   42.0156 prot_pool → prot_P22434  (cytoplasm)
   Genes: PDE1 [YGL248W]

764. 3',5'-cyclic-nucleotide phosphodiesterase (No1) (r_0033No1)
   pmet_r_0033 + 1.32275e-05 prot_P22434 → AMP + H+  (cytoplasm)
   Genes: PDE1 [YGL248W]

765. draw_prot_P22438
   66.7337 prot_pool → prot_P22438  (cytoplasm)
   Genes: MSM1 [YGR171C]

766. draw_prot_P22543
   100.92 prot_pool → prot_P22543  (cytoplasm)
   Genes: VPS34 [YLR240W]

767. draw_prot_P22580
   61.4096 prot_pool → prot_P22580  (cytoplasm)
   Genes: AMD2 [YDR242W]

768. amidase (No1) (r_0199No1)
   pmet_r_0199 + 3.84947e-08 prot_P22580 → 4-guanidinobutanoic acid + ammonium  (cytoplasm)
   Genes: AMD2 [YDR242W]

769. 2-phenylacetamide amidohydrolase (No1) (r_4227No1)
   H2O + 2-Phenylacetamide + 3.84947e-08 prot_P22580 → ammonium + phenylacetic acid  (cytoplasm)
   Genes: AMD2 [YDR242W]

770. R06790 (r_4568)
   H+ + phenylacetic acid → 4-hydroxyphenyl acetate  (cytoplasm)

771. 2-phenylacetamide amidohydrolase (reversible) (No1) (r_4227_REVNo1)
   ammonium + phenylacetic acid + 3.84947e-08 prot_P22580 → H2O + 2-Phenylacetamide  (cytoplasm)
   Genes: AMD2 [YDR242W]

772. Monocarboxylic acid amide amidohydrolase (No1) (r_4229No1)
   H2O + Monocarboxylic acid amide + 3.84947e-08 prot_P22580 → ammonium + Carboxylate  (cytoplasm)
   Genes: AMD2 [YDR242W]

773. Monocarboxylic acid amide amidohydrolase (reversible) (No1) (r_4229_REVNo1)
   ammonium + Carboxylate + 3.84947e-08 prot_P22580 → H2O + Monocarboxylic acid amide  (cytoplasm)
   Genes: AMD2 [YDR242W]

774. Probable amidase (EC 3.5.1.4) (No1) (r_4230No1)
   ammonium + Acrylic acid + 3.84947e-08 prot_P22580 → H2O + Acrylamide  (cytoplasm)
   Genes: AMD2 [YDR242W]

775. Probable amidase (EC 3.5.1.4) (reversible) (No1) (r_4230_REVNo1)
   H2O + Acrylamide + 8.33417e-07 prot_P22580 → ammonium + Acrylic acid  (cytoplasm)
   Genes: AMD2 [YDR242W]

776. Acylamide aminohydrolase (No1) (r_4231No1)
   H2O + Benzamide + 2.33035e-07 prot_P22580 → ammonium + Benzoate  (cytoplasm)
   Genes: AMD2 [YDR242W]

777. Acylamide aminohydrolase (reversible) (No1) (r_4231_REVNo1)
   ammonium + Benzoate + 3.84947e-08 prot_P22580 → H2O + Benzamide  (cytoplasm)
   Genes: AMD2 [YDR242W]

778. draw_prot_P22768
   46.9271 prot_pool → prot_P22768  (cytoplasm)
   Genes: ARG1 [YOL058W]

779. draw_prot_P22803
   11.2038 prot_pool → prot_P22803  (cytoplasm)
   Genes: TRX2 [YGR209C]

780. thioredoxin reductase (NADPH) (No1) (r_1038No1)
   8.34168e-06 prot_P22803 + pmet_r_1038 + 8.34168e-06 prot_P29509 → NADP(+) + TRX1  (cytoplasm)
   Genes: TRR1 [YDR353W] and TRX2 [YGR209C]

781. draw_prot_P22855
   124.498 prot_pool → prot_P22855  (cytoplasm)
   Genes: AMS1 [YGL156W]

782. draw_prot_P23202
   40.2703 prot_pool → prot_P23202  (cytoplasm)
   Genes: URE2 [YNL229C]

783. glutathione peridoxase (No1) (r_0483No1)
   pmet_r_0483 + 4.14594e-07 prot_P23202 → glutathione disulfide + 2 H2O  (cytoplasm)
   Genes: URE2 [YNL229C]

784. glutathione peridoxase (reversible) (No1) (r_0483_REVNo1)
   4.14594e-07 prot_P23202 + pmet_r_0483_REV → 2 glutathione + hydrogen peroxide  (cytoplasm)
   Genes: URE2 [YNL229C]

785. draw_prot_P23254
   73.8049 prot_pool → prot_P23254  (cytoplasm)
   Genes: TKL1 [YPR074C]

786. transketolase 1 (No2) (r_1049No2)
   pmet_r_1049 + 4.02576e-06 prot_P23254 → glyceraldehyde 3-phosphate + sedoheptulose 7-phosphate  (cytoplasm)
   Genes: TKL1 [YPR074C]

787. transketolase 2 (No2) (r_1050No2)
   4.02576e-06 prot_P23254 + pmet_r_1050 → D-fructose 6-phosphate + glyceraldehyde 3-phosphate  (cytoplasm)
   Genes: TKL1 [YPR074C]

788. transketolase 1 (reversible) (No2) (r_1049_REVNo2)
   4.02576e-06 prot_P23254 + pmet_r_1049_REV → D-xylulose 5-phosphate + ribose-5-phosphate  (cytoplasm)
   Genes: TKL1 [YPR074C]

789. transketolase 2 (reversible) (No2) (r_1050_REVNo2)
   4.02576e-06 prot_P23254 + pmet_r_1050_REV → D-erythrose 4-phosphate + D-xylulose 5-phosphate  (cytoplasm)
   Genes: TKL1 [YPR074C]

790. draw_prot_P23337
   80.5093 prot_pool → prot_P23337  (cytoplasm)
   Genes: GSY1 [YFR015C]

791. glycogen (starch) synthase (No1) (r_0510No1)
   pmet_r_0510 + 6.13874e-07 prot_P23337 + 6.13874e-07 prot_P47011 → glycogen + H+ + UDP  (cytoplasm)
   Genes: GSY1 [YFR015C] and GLG2 [YJL137C]

792. glycogen (starch) synthase (No2) (r_0510No2)
   pmet_r_0510 + 6.13874e-07 prot_P23337 + 6.13874e-07 prot_P36143 → glycogen + H+ + UDP  (cytoplasm)
   Genes: GSY1 [YFR015C] and GLG1 [YKR058W]

793. draw_prot_P23501
   46.4876 prot_pool → prot_P23501  (cytoplasm)
   Genes: YSR3 [YKR053C]

794. draw_prot_P23542
   46.0571 prot_pool → prot_P23542  (cytoplasm)
   Genes: AAT2 [YLR027C]

795. draw_prot_P23776
   51.3104 prot_pool → prot_P23776  (cytoplasm)
   Genes: EXG1 [YLR300W]

796. draw_prot_P23797
   35.4456 prot_pool → prot_P23797  (cytoplasm)
   Genes: GPI12 [YMR281W]

797. draw_prot_P23968
   22.5955 prot_pool → prot_P23968  (cytoplasm)
   Genes: VMA16 [YHR026W]

798. draw_prot_P24031
   52.7759 prot_pool → prot_P24031  (cytoplasm)
   Genes: PHO3 [YBR092C]

799. draw_prot_P24521
   50.4544 prot_pool → prot_P24521  (cytoplasm)
   Genes: ERG8 [YMR220W]

800. draw_prot_P25045
   62.2064 prot_pool → prot_P25045  (cytoplasm)
   Genes: LCB1 [YMR296C]

801. draw_prot_P25087
   43.4302 prot_pool → prot_P25087  (cytoplasm)
   Genes: ERG6 [YML008C]

802. draw_prot_P25332
   36.9235 prot_pool → prot_P25332  (cytoplasm)
   Genes: RBK1 [YCR036W]

803. draw_prot_P25335
   38.7133 prot_pool → prot_P25335  (cytoplasm)
   Genes: DAL2 [YIR029W]

804. draw_prot_P25340
   56.0389 prot_pool → prot_P25340  (cytoplasm)
   Genes: ERG4 [YGL012W]

805. draw_prot_P25345
   56.7842 prot_pool → prot_P25345  (cytoplasm)
   Genes: SLM5 [YCR024C]

806. draw_prot_P25358
   40.0016 prot_pool → prot_P25358  (cytoplasm)
   Genes: ELO2 [YCR034W]

807. draw_prot_P25372
   14.432 prot_pool → prot_P25372  (cytoplasm)
   Genes: TRX3 [YCR083W]

808. draw_prot_P25373
   12.38 prot_pool → prot_P25373  (cytoplasm)
   Genes: GRX1 [YCL035C]

809. glutathione oxidoreductase (No1) (r_0481No1)
   pmet_r_0481 + 3.08642e-07 prot_P25373 + 3.08642e-07 prot_P41921 → 2 glutathione + NADP(+)  (cytoplasm)
   Genes: GRX1 [YCL035C] and GLR1 [YPL091W]

810. glutathione peridoxase (No3) (r_0483No3)
   2.90259e-07 prot_P25373 + pmet_r_0483 → glutathione disulfide + 2 H2O  (cytoplasm)
   Genes: GRX1 [YCL035C]

811. glutathione peridoxase (reversible) (No3) (r_0483_REVNo3)
   2.90259e-07 prot_P25373 + pmet_r_0483_REV → 2 glutathione + hydrogen peroxide  (cytoplasm)
   Genes: GRX1 [YCL035C]

812. draw_prot_P25374
   54.4666 prot_pool → prot_P25374  (cytoplasm)
   Genes: NFS1 [YCL017C]

813. draw_prot_P25377
   39.3481 prot_pool → prot_P25377  (cytoplasm)
   Genes: ADH7 [YCR105W]

814. aldehyde dehydrogenase (2-methylbutanol, NADP) (No1) (r_0168No1)
   pmet_r_0168 + 4.2735e-05 prot_P25377 → 2-methylbutanol + NADP(+)  (cytoplasm)
   Genes: ADH7 [YCR105W]

815. aldehyde dehydrogenase (2-phenylethanol, NADP) (No1) (r_0171No1)
   4.2735e-05 prot_P25377 + pmet_r_0171 → 2-phenylethanol + NADP(+)  (cytoplasm)
   Genes: ADH7 [YCR105W]

816. aldehyde dehydrogenase (isoamyl alcohol, NADP) (No1) (r_0181No1)
   2.89926e-08 prot_P25377 + pmet_r_0181 → isoamylol + NADP(+)  (cytoplasm)
   Genes: ADH7 [YCR105W]

817. aldehyde dehydrogenase (isobutyl alcohol, NADP) (No1) (r_0184No1)
   4.2735e-05 prot_P25377 + pmet_r_0184 → isobutanol + NADP(+)  (cytoplasm)
   Genes: ADH7 [YCR105W]

818. draw_prot_P25379
   39.3009 prot_pool → prot_P25379  (cytoplasm)
   Genes: CHA1 [YCL064C]

819. draw_prot_P25515
   16.3505 prot_pool → prot_P25515  (cytoplasm)
   Genes: VMA3 [YEL027W]

820. draw_prot_P25576
   29.6731 prot_pool → prot_P25576  (cytoplasm)
   Genes: POF1 [YCL047C]

821. nicotinamide-nucleotide adenylyltransferase (No1) (r_0783No1)
   pmet_r_0783 + 0.00011526 prot_P25576 → diphosphate + NAD  (cytoplasm)
   Genes: POF1 [YCL047C]

822. draw_prot_P25578
   59.3696 prot_pool → prot_P25578  (cytoplasm)
   Genes: PGS1 [YCL004W]

823. draw_prot_P25580
   47.9228 prot_pool → prot_P25580  (cytoplasm)
   Genes: PBN1 [YCL052C]

824. draw_prot_P25605
   33.9865 prot_pool → prot_P25605  (cytoplasm)
   Genes: ILV6 [YCL009C]

825. draw_prot_P25612
   40.9108 prot_pool → prot_P25612  (cytoplasm)
   Genes: AAD3 [YCR107W]

826. Putative aryl-alcohol dehydrogenase AAD3 (EC 1.1.1.-) (No1) (r_4175No1)
   pmet_r_4175 + 2.33035e-08 prot_P25612 → H+ + NADH + 3-chlorobenzaldehyde  (cytoplasm)
   Genes: AAD3 [YCR107W]

827. Putative aryl-alcohol dehydrogenase AAD3 (EC 1.1.1.-) (reversible) (arm) (arm_r_4175_REV)
   H+ + NADH + 3-chlorobenzaldehyde → pmet_r_4175_REV  (cytoplasm)
   Genes: AAD3 [YCR107W] or AAD4 [YDL243C] or AAD10 [YJR155W] or AAD14 [YNL331C] or AAD15 [YOL165C] or YPL088W

828. Putative aryl-alcohol dehydrogenase AAD3 (EC 1.1.1.-) (reversible) (No1) (r_4175_REVNo1)
   1.53468e-05 prot_P25612 + pmet_r_4175_REV → NAD + 3-chlorobenzyl alcohol  (cytoplasm)
   Genes: AAD3 [YCR107W]

829. Putative aryl-alcohol dehydrogenase AAD3 (EC 1.1.1.-) (arm) (arm_r_4175)
   NAD + 3-chlorobenzyl alcohol → pmet_r_4175  (cytoplasm)
   Genes: AAD3 [YCR107W] or AAD4 [YDL243C] or AAD10 [YJR155W] or AAD14 [YNL331C] or AAD15 [YOL165C] or YPL088W

830. Putative aryl-alcohol dehydrogenase AAD3 (EC 1.1.1.-) (No2) (r_4175No2)
   pmet_r_4175 + 2.33035e-08 prot_Q07747 → H+ + NADH + 3-chlorobenzaldehyde  (cytoplasm)
   Genes: AAD4 [YDL243C]

831. Putative aryl-alcohol dehydrogenase AAD3 (EC 1.1.1.-) (No3) (r_4175No3)
   pmet_r_4175 + 2.33035e-08 prot_P47182 → H+ + NADH + 3-chlorobenzaldehyde  (cytoplasm)
   Genes: AAD10 [YJR155W]

832. Putative aryl-alcohol dehydrogenase AAD3 (EC 1.1.1.-) (No4) (r_4175No4)
   pmet_r_4175 + 2.33035e-08 prot_P42884 → H+ + NADH + 3-chlorobenzaldehyde  (cytoplasm)
   Genes: AAD14 [YNL331C]

833. Putative aryl-alcohol dehydrogenase AAD3 (EC 1.1.1.-) (No5) (r_4175No5)
   pmet_r_4175 + 2.33035e-08 prot_Q08361 → H+ + NADH + 3-chlorobenzaldehyde  (cytoplasm)
   Genes: AAD15 [YOL165C]

834. Putative aryl-alcohol dehydrogenase AAD3 (EC 1.1.1.-) (No6) (r_4175No6)
   pmet_r_4175 + 2.33035e-08 prot_Q02895 → H+ + NADH + 3-chlorobenzaldehyde  (cytoplasm)
   Genes: YPL088W

835. Putative aryl-alcohol dehydrogenase AAD3 (EC 1.1.1.-) (reversible) (No2) (r_4175_REVNo2)
   1.53468e-05 prot_Q07747 + pmet_r_4175_REV → NAD + 3-chlorobenzyl alcohol  (cytoplasm)
   Genes: AAD4 [YDL243C]

836. Putative aryl-alcohol dehydrogenase AAD3 (EC 1.1.1.-) (reversible) (No3) (r_4175_REVNo3)
   1.53468e-05 prot_P47182 + pmet_r_4175_REV → NAD + 3-chlorobenzyl alcohol  (cytoplasm)
   Genes: AAD10 [YJR155W]

837. Putative aryl-alcohol dehydrogenase AAD3 (EC 1.1.1.-) (reversible) (No4) (r_4175_REVNo4)
   1.53468e-05 prot_P42884 + pmet_r_4175_REV → NAD + 3-chlorobenzyl alcohol  (cytoplasm)
   Genes: AAD14 [YNL331C]

838. Putative aryl-alcohol dehydrogenase AAD3 (EC 1.1.1.-) (reversible) (No5) (r_4175_REVNo5)
   1.53468e-05 prot_Q08361 + pmet_r_4175_REV → NAD + 3-chlorobenzyl alcohol  (cytoplasm)
   Genes: AAD15 [YOL165C]

839. Putative aryl-alcohol dehydrogenase AAD3 (EC 1.1.1.-) (reversible) (No6) (r_4175_REVNo6)
   1.53468e-05 prot_Q02895 + pmet_r_4175_REV → NAD + 3-chlorobenzyl alcohol  (cytoplasm)
   Genes: YPL088W

840. Putative aryl-alcohol dehydrogenase AAD3 (EC 1.1.1.-) (No1) (r_4176No1)
   2.33035e-08 prot_P25612 + pmet_r_4176 → H+ + NADH + 3-hydroxybenzaldehyde  (cytoplasm)
   Genes: AAD3 [YCR107W]

841. Putative aryl-alcohol dehydrogenase AAD3 (EC 1.1.1.-) (reversible) (arm) (arm_r_4176_REV)
   H+ + NADH + 3-hydroxybenzaldehyde → pmet_r_4176_REV  (cytoplasm)
   Genes: AAD3 [YCR107W] or AAD4 [YDL243C] or AAD10 [YJR155W] or AAD14 [YNL331C] or AAD15 [YOL165C] or YPL088W

842. Putative aryl-alcohol dehydrogenase AAD3 (EC 1.1.1.-) (reversible) (No1) (r_4176_REVNo1)
   1.53468e-05 prot_P25612 + pmet_r_4176_REV → NAD + 3-hydroxybenzyl alcohol  (cytoplasm)
   Genes: AAD3 [YCR107W]

843. Putative aryl-alcohol dehydrogenase AAD3 (EC 1.1.1.-) (arm) (arm_r_4176)
   NAD + 3-hydroxybenzyl alcohol → pmet_r_4176  (cytoplasm)
   Genes: AAD3 [YCR107W] or AAD4 [YDL243C] or AAD10 [YJR155W] or AAD14 [YNL331C] or AAD15 [YOL165C] or YPL088W

844. Putative aryl-alcohol dehydrogenase AAD3 (EC 1.1.1.-) (No2) (r_4176No2)
   2.33035e-08 prot_Q07747 + pmet_r_4176 → H+ + NADH + 3-hydroxybenzaldehyde  (cytoplasm)
   Genes: AAD4 [YDL243C]

845. Putative aryl-alcohol dehydrogenase AAD3 (EC 1.1.1.-) (No3) (r_4176No3)
   2.33035e-08 prot_P47182 + pmet_r_4176 → H+ + NADH + 3-hydroxybenzaldehyde  (cytoplasm)
   Genes: AAD10 [YJR155W]

846. Putative aryl-alcohol dehydrogenase AAD3 (EC 1.1.1.-) (No4) (r_4176No4)
   2.33035e-08 prot_P42884 + pmet_r_4176 → H+ + NADH + 3-hydroxybenzaldehyde  (cytoplasm)
   Genes: AAD14 [YNL331C]

847. Putative aryl-alcohol dehydrogenase AAD3 (EC 1.1.1.-) (No5) (r_4176No5)
   2.33035e-08 prot_Q08361 + pmet_r_4176 → H+ + NADH + 3-hydroxybenzaldehyde  (cytoplasm)
   Genes: AAD15 [YOL165C]

848. Putative aryl-alcohol dehydrogenase AAD3 (EC 1.1.1.-) (No6) (r_4176No6)
   2.33035e-08 prot_Q02895 + pmet_r_4176 → H+ + NADH + 3-hydroxybenzaldehyde  (cytoplasm)
   Genes: YPL088W

849. Putative aryl-alcohol dehydrogenase AAD3 (EC 1.1.1.-) (reversible) (No2) (r_4176_REVNo2)
   1.53468e-05 prot_Q07747 + pmet_r_4176_REV → NAD + 3-hydroxybenzyl alcohol  (cytoplasm)
   Genes: AAD4 [YDL243C]

850. Putative aryl-alcohol dehydrogenase AAD3 (EC 1.1.1.-) (reversible) (No3) (r_4176_REVNo3)
   1.53468e-05 prot_P47182 + pmet_r_4176_REV → NAD + 3-hydroxybenzyl alcohol  (cytoplasm)
   Genes: AAD10 [YJR155W]

851. Putative aryl-alcohol dehydrogenase AAD3 (EC 1.1.1.-) (reversible) (No4) (r_4176_REVNo4)
   1.53468e-05 prot_P42884 + pmet_r_4176_REV → NAD + 3-hydroxybenzyl alcohol  (cytoplasm)
   Genes: AAD14 [YNL331C]

852. Putative aryl-alcohol dehydrogenase AAD3 (EC 1.1.1.-) (reversible) (No5) (r_4176_REVNo5)
   1.53468e-05 prot_Q08361 + pmet_r_4176_REV → NAD + 3-hydroxybenzyl alcohol  (cytoplasm)
   Genes: AAD15 [YOL165C]

853. Putative aryl-alcohol dehydrogenase AAD3 (EC 1.1.1.-) (reversible) (No6) (r_4176_REVNo6)
   1.53468e-05 prot_Q02895 + pmet_r_4176_REV → NAD + 3-hydroxybenzyl alcohol  (cytoplasm)
   Genes: YPL088W

854. Putative aryl-alcohol dehydrogenase AAD3 (EC 1.1.1.-) (No1) (r_4177No1)
   2.33035e-08 prot_P25612 + pmet_r_4177 → H+ + NADH + 3-methylbenzaldehyde  (cytoplasm)
   Genes: AAD3 [YCR107W]

855. Putative aryl-alcohol dehydrogenase AAD3 (EC 1.1.1.-) (reversible) (arm) (arm_r_4177_REV)
   H+ + NADH + 3-methylbenzaldehyde → pmet_r_4177_REV  (cytoplasm)
   Genes: AAD3 [YCR107W] or AAD4 [YDL243C] or AAD10 [YJR155W] or AAD14 [YNL331C] or AAD15 [YOL165C] or YPL088W

856. Putative aryl-alcohol dehydrogenase AAD3 (EC 1.1.1.-) (reversible) (No1) (r_4177_REVNo1)
   1.53468e-05 prot_P25612 + pmet_r_4177_REV → NAD + 3-methylbenzyl alcohol  (cytoplasm)
   Genes: AAD3 [YCR107W]

857. Putative aryl-alcohol dehydrogenase AAD3 (EC 1.1.1.-) (arm) (arm_r_4177)
   NAD + 3-methylbenzyl alcohol → pmet_r_4177  (cytoplasm)
   Genes: AAD3 [YCR107W] or AAD4 [YDL243C] or AAD10 [YJR155W] or AAD14 [YNL331C] or AAD15 [YOL165C] or YPL088W

858. Putative aryl-alcohol dehydrogenase AAD3 (EC 1.1.1.-) (No2) (r_4177No2)
   2.33035e-08 prot_Q07747 + pmet_r_4177 → H+ + NADH + 3-methylbenzaldehyde  (cytoplasm)
   Genes: AAD4 [YDL243C]

859. Putative aryl-alcohol dehydrogenase AAD3 (EC 1.1.1.-) (No3) (r_4177No3)
   2.33035e-08 prot_P47182 + pmet_r_4177 → H+ + NADH + 3-methylbenzaldehyde  (cytoplasm)
   Genes: AAD10 [YJR155W]

860. Putative aryl-alcohol dehydrogenase AAD3 (EC 1.1.1.-) (No4) (r_4177No4)
   2.33035e-08 prot_P42884 + pmet_r_4177 → H+ + NADH + 3-methylbenzaldehyde  (cytoplasm)
   Genes: AAD14 [YNL331C]

861. Putative aryl-alcohol dehydrogenase AAD3 (EC 1.1.1.-) (No5) (r_4177No5)
   2.33035e-08 prot_Q08361 + pmet_r_4177 → H+ + NADH + 3-methylbenzaldehyde  (cytoplasm)
   Genes: AAD15 [YOL165C]

862. Putative aryl-alcohol dehydrogenase AAD3 (EC 1.1.1.-) (No6) (r_4177No6)
   2.33035e-08 prot_Q02895 + pmet_r_4177 → H+ + NADH + 3-methylbenzaldehyde  (cytoplasm)
   Genes: YPL088W

863. Putative aryl-alcohol dehydrogenase AAD3 (EC 1.1.1.-) (reversible) (No2) (r_4177_REVNo2)
   1.53468e-05 prot_Q07747 + pmet_r_4177_REV → NAD + 3-methylbenzyl alcohol  (cytoplasm)
   Genes: AAD4 [YDL243C]

864. Putative aryl-alcohol dehydrogenase AAD3 (EC 1.1.1.-) (reversible) (No3) (r_4177_REVNo3)
   1.53468e-05 prot_P47182 + pmet_r_4177_REV → NAD + 3-methylbenzyl alcohol  (cytoplasm)
   Genes: AAD10 [YJR155W]

865. Putative aryl-alcohol dehydrogenase AAD3 (EC 1.1.1.-) (reversible) (No4) (r_4177_REVNo4)
   1.53468e-05 prot_P42884 + pmet_r_4177_REV → NAD + 3-methylbenzyl alcohol  (cytoplasm)
   Genes: AAD14 [YNL331C]

866. Putative aryl-alcohol dehydrogenase AAD3 (EC 1.1.1.-) (reversible) (No5) (r_4177_REVNo5)
   1.53468e-05 prot_Q08361 + pmet_r_4177_REV → NAD + 3-methylbenzyl alcohol  (cytoplasm)
   Genes: AAD15 [YOL165C]

867. Putative aryl-alcohol dehydrogenase AAD3 (EC 1.1.1.-) (reversible) (No6) (r_4177_REVNo6)
   1.53468e-05 prot_Q02895 + pmet_r_4177_REV → NAD + 3-methylbenzyl alcohol  (cytoplasm)
   Genes: YPL088W

868. Putative aryl-alcohol dehydrogenase AAD3 (EC 1.1.1.-) (No1) (r_4178No1)
   1.92901e-06 prot_P25612 + pmet_r_4178 → H+ + NADH + p-cumic aldehyde  (cytoplasm)
   Genes: AAD3 [YCR107W]

869. Putative aryl-alcohol dehydrogenase AAD3 (EC 1.1.1.-) (reversible) (arm) (arm_r_4178_REV)
   H+ + NADH + p-cumic aldehyde → pmet_r_4178_REV  (cytoplasm)
   Genes: AAD3 [YCR107W] or AAD4 [YDL243C] or AAD10 [YJR155W] or AAD14 [YNL331C] or AAD15 [YOL165C] or YPL088W

870. Putative aryl-alcohol dehydrogenase AAD3 (EC 1.1.1.-) (reversible) (No1) (r_4178_REVNo1)
   1.53468e-05 prot_P25612 + pmet_r_4178_REV → NAD + 4-isopropylbenzyl alcohol  (cytoplasm)
   Genes: AAD3 [YCR107W]

871. Putative aryl-alcohol dehydrogenase AAD3 (EC 1.1.1.-) (arm) (arm_r_4178)
   NAD + 4-isopropylbenzyl alcohol → pmet_r_4178  (cytoplasm)
   Genes: AAD3 [YCR107W] or AAD4 [YDL243C] or AAD10 [YJR155W] or AAD14 [YNL331C] or AAD15 [YOL165C] or YPL088W

872. Putative aryl-alcohol dehydrogenase AAD3 (EC 1.1.1.-) (No2) (r_4178No2)
   1.92901e-06 prot_Q07747 + pmet_r_4178 → H+ + NADH + p-cumic aldehyde  (cytoplasm)
   Genes: AAD4 [YDL243C]

873. Putative aryl-alcohol dehydrogenase AAD3 (EC 1.1.1.-) (No3) (r_4178No3)
   1.92901e-06 prot_P47182 + pmet_r_4178 → H+ + NADH + p-cumic aldehyde  (cytoplasm)
   Genes: AAD10 [YJR155W]

874. Putative aryl-alcohol dehydrogenase AAD3 (EC 1.1.1.-) (No4) (r_4178No4)
   1.92901e-06 prot_P42884 + pmet_r_4178 → H+ + NADH + p-cumic aldehyde  (cytoplasm)
   Genes: AAD14 [YNL331C]

875. Putative aryl-alcohol dehydrogenase AAD3 (EC 1.1.1.-) (No5) (r_4178No5)
   1.92901e-06 prot_Q08361 + pmet_r_4178 → H+ + NADH + p-cumic aldehyde  (cytoplasm)
   Genes: AAD15 [YOL165C]

876. Putative aryl-alcohol dehydrogenase AAD3 (EC 1.1.1.-) (No6) (r_4178No6)
   1.92901e-06 prot_Q02895 + pmet_r_4178 → H+ + NADH + p-cumic aldehyde  (cytoplasm)
   Genes: YPL088W

877. Putative aryl-alcohol dehydrogenase AAD3 (EC 1.1.1.-) (reversible) (No2) (r_4178_REVNo2)
   1.53468e-05 prot_Q07747 + pmet_r_4178_REV → NAD + 4-isopropylbenzyl alcohol  (cytoplasm)
   Genes: AAD4 [YDL243C]

878. Putative aryl-alcohol dehydrogenase AAD3 (EC 1.1.1.-) (reversible) (No3) (r_4178_REVNo3)
   1.53468e-05 prot_P47182 + pmet_r_4178_REV → NAD + 4-isopropylbenzyl alcohol  (cytoplasm)
   Genes: AAD10 [YJR155W]

879. Putative aryl-alcohol dehydrogenase AAD3 (EC 1.1.1.-) (reversible) (No4) (r_4178_REVNo4)
   1.53468e-05 prot_P42884 + pmet_r_4178_REV → NAD + 4-isopropylbenzyl alcohol  (cytoplasm)
   Genes: AAD14 [YNL331C]

880. Putative aryl-alcohol dehydrogenase AAD3 (EC 1.1.1.-) (reversible) (No5) (r_4178_REVNo5)
   1.53468e-05 prot_Q08361 + pmet_r_4178_REV → NAD + 4-isopropylbenzyl alcohol  (cytoplasm)
   Genes: AAD15 [YOL165C]

881. Putative aryl-alcohol dehydrogenase AAD3 (EC 1.1.1.-) (reversible) (No6) (r_4178_REVNo6)
   1.53468e-05 prot_Q02895 + pmet_r_4178_REV → NAD + 4-isopropylbenzyl alcohol  (cytoplasm)
   Genes: YPL088W

882. Putative aryl-alcohol dehydrogenase AAD3 (EC 1.1.1.-) (No1) (r_4179No1)
   2.33035e-08 prot_P25612 + pmet_r_4179 → H+ + NADH + 4-methylbenzaldehyde  (cytoplasm)
   Genes: AAD3 [YCR107W]

883. Putative aryl-alcohol dehydrogenase AAD3 (EC 1.1.1.-) (reversible) (arm) (arm_r_4179_REV)
   H+ + NADH + 4-methylbenzaldehyde → pmet_r_4179_REV  (cytoplasm)
   Genes: AAD3 [YCR107W] or AAD4 [YDL243C] or AAD10 [YJR155W] or AAD14 [YNL331C] or AAD15 [YOL165C] or YPL088W

884. Putative aryl-alcohol dehydrogenase AAD3 (EC 1.1.1.-) (reversible) (No1) (r_4179_REVNo1)
   1.53468e-05 prot_P25612 + pmet_r_4179_REV → NAD + 4-methylbenzyl alcohol  (cytoplasm)
   Genes: AAD3 [YCR107W]

885. Putative aryl-alcohol dehydrogenase AAD3 (EC 1.1.1.-) (arm) (arm_r_4179)
   NAD + 4-methylbenzyl alcohol → pmet_r_4179  (cytoplasm)
   Genes: AAD3 [YCR107W] or AAD4 [YDL243C] or AAD10 [YJR155W] or AAD14 [YNL331C] or AAD15 [YOL165C] or YPL088W

886. Putative aryl-alcohol dehydrogenase AAD3 (EC 1.1.1.-) (No2) (r_4179No2)
   2.33035e-08 prot_Q07747 + pmet_r_4179 → H+ + NADH + 4-methylbenzaldehyde  (cytoplasm)
   Genes: AAD4 [YDL243C]

887. Putative aryl-alcohol dehydrogenase AAD3 (EC 1.1.1.-) (No3) (r_4179No3)
   2.33035e-08 prot_P47182 + pmet_r_4179 → H+ + NADH + 4-methylbenzaldehyde  (cytoplasm)
   Genes: AAD10 [YJR155W]

888. Putative aryl-alcohol dehydrogenase AAD3 (EC 1.1.1.-) (No4) (r_4179No4)
   2.33035e-08 prot_P42884 + pmet_r_4179 → H+ + NADH + 4-methylbenzaldehyde  (cytoplasm)
   Genes: AAD14 [YNL331C]

889. Putative aryl-alcohol dehydrogenase AAD3 (EC 1.1.1.-) (No5) (r_4179No5)
   2.33035e-08 prot_Q08361 + pmet_r_4179 → H+ + NADH + 4-methylbenzaldehyde  (cytoplasm)
   Genes: AAD15 [YOL165C]

890. Putative aryl-alcohol dehydrogenase AAD3 (EC 1.1.1.-) (No6) (r_4179No6)
   2.33035e-08 prot_Q02895 + pmet_r_4179 → H+ + NADH + 4-methylbenzaldehyde  (cytoplasm)
   Genes: YPL088W

891. Putative aryl-alcohol dehydrogenase AAD3 (EC 1.1.1.-) (reversible) (No2) (r_4179_REVNo2)
   1.53468e-05 prot_Q07747 + pmet_r_4179_REV → NAD + 4-methylbenzyl alcohol  (cytoplasm)
   Genes: AAD4 [YDL243C]

892. Putative aryl-alcohol dehydrogenase AAD3 (EC 1.1.1.-) (reversible) (No3) (r_4179_REVNo3)
   1.53468e-05 prot_P47182 + pmet_r_4179_REV → NAD + 4-methylbenzyl alcohol  (cytoplasm)
   Genes: AAD10 [YJR155W]

893. Putative aryl-alcohol dehydrogenase AAD3 (EC 1.1.1.-) (reversible) (No4) (r_4179_REVNo4)
   1.53468e-05 prot_P42884 + pmet_r_4179_REV → NAD + 4-methylbenzyl alcohol  (cytoplasm)
   Genes: AAD14 [YNL331C]

894. Putative aryl-alcohol dehydrogenase AAD3 (EC 1.1.1.-) (reversible) (No5) (r_4179_REVNo5)
   1.53468e-05 prot_Q08361 + pmet_r_4179_REV → NAD + 4-methylbenzyl alcohol  (cytoplasm)
   Genes: AAD15 [YOL165C]

895. Putative aryl-alcohol dehydrogenase AAD3 (EC 1.1.1.-) (reversible) (No6) (r_4179_REVNo6)
   1.53468e-05 prot_Q02895 + pmet_r_4179_REV → NAD + 4-methylbenzyl alcohol  (cytoplasm)
   Genes: YPL088W

896. Benzyl alcohol:NAD+ oxidoreductase (No1) (r_4180No1)
   3.09674e-06 prot_P25612 + pmet_r_4180 → H+ + NADH + benzaldehyde  (cytoplasm)
   Genes: AAD3 [YCR107W]

897. Benzyl alcohol:NAD+ oxidoreductase (reversible) (arm) (arm_r_4180_REV)
   H+ + NADH + benzaldehyde → pmet_r_4180_REV  (cytoplasm)
   Genes: AAD3 [YCR107W] or AAD4 [YDL243C] or AAD10 [YJR155W] or AAD14 [YNL331C] or AAD15 [YOL165C] or YPL088W

898. Benzyl alcohol:NAD+ oxidoreductase (reversible) (No1) (r_4180_REVNo1)
   5.10621e-06 prot_P25612 + pmet_r_4180_REV → NAD + benzyl alcohol  (cytoplasm)
   Genes: AAD3 [YCR107W]

899. Benzyl alcohol:NAD+ oxidoreductase (arm) (arm_r_4180)
   NAD + benzyl alcohol → pmet_r_4180  (cytoplasm)
   Genes: AAD3 [YCR107W] or AAD4 [YDL243C] or AAD10 [YJR155W] or AAD14 [YNL331C] or AAD15 [YOL165C] or YPL088W

900. Benzyl alcohol:NAD+ oxidoreductase (No2) (r_4180No2)
   3.09674e-06 prot_Q07747 + pmet_r_4180 → H+ + NADH + benzaldehyde  (cytoplasm)
   Genes: AAD4 [YDL243C]

901. Benzyl alcohol:NAD+ oxidoreductase (No3) (r_4180No3)
   3.09674e-06 prot_P47182 + pmet_r_4180 → H+ + NADH + benzaldehyde  (cytoplasm)
   Genes: AAD10 [YJR155W]

902. Benzyl alcohol:NAD+ oxidoreductase (No4) (r_4180No4)
   3.09674e-06 prot_P42884 + pmet_r_4180 → H+ + NADH + benzaldehyde  (cytoplasm)
   Genes: AAD14 [YNL331C]

903. Benzyl alcohol:NAD+ oxidoreductase (No5) (r_4180No5)
   3.09674e-06 prot_Q08361 + pmet_r_4180 → H+ + NADH + benzaldehyde  (cytoplasm)
   Genes: AAD15 [YOL165C]

904. Benzyl alcohol:NAD+ oxidoreductase (No6) (r_4180No6)
   3.09674e-06 prot_Q02895 + pmet_r_4180 → H+ + NADH + benzaldehyde  (cytoplasm)
   Genes: YPL088W

905. Benzyl alcohol:NAD+ oxidoreductase (reversible) (No2) (r_4180_REVNo2)
   5.10621e-06 prot_Q07747 + pmet_r_4180_REV → NAD + benzyl alcohol  (cytoplasm)
   Genes: AAD4 [YDL243C]

906. Benzyl alcohol:NAD+ oxidoreductase (reversible) (No3) (r_4180_REVNo3)
   5.10621e-06 prot_P47182 + pmet_r_4180_REV → NAD + benzyl alcohol  (cytoplasm)
   Genes: AAD10 [YJR155W]

907. Benzyl alcohol:NAD+ oxidoreductase (reversible) (No4) (r_4180_REVNo4)
   5.10621e-06 prot_P42884 + pmet_r_4180_REV → NAD + benzyl alcohol  (cytoplasm)
   Genes: AAD14 [YNL331C]

908. Benzyl alcohol:NAD+ oxidoreductase (reversible) (No5) (r_4180_REVNo5)
   5.10621e-06 prot_Q08361 + pmet_r_4180_REV → NAD + benzyl alcohol  (cytoplasm)
   Genes: AAD15 [YOL165C]

909. Benzyl alcohol:NAD+ oxidoreductase (reversible) (No6) (r_4180_REVNo6)
   5.10621e-06 prot_Q02895 + pmet_r_4180_REV → NAD + benzyl alcohol  (cytoplasm)
   Genes: YPL088W

910. draw_prot_P25628
   71.6121 prot_pool → prot_P25628  (cytoplasm)
   Genes: ARE1 [YCR048W]

911. draw_prot_P25641
   58.4344 prot_pool → prot_P25641  (cytoplasm)
   Genes: ATG15 [YCR068W]

912. draw_prot_P26263
   61.5796 prot_pool → prot_P26263  (cytoplasm)
   Genes: PDC6 [YGR087C]

913. 3-methyl-2-oxobutanoate decarboxylase (No1) (r_0062No1)
   pmet_r_0062 + 4.48029e-06 prot_P26263 → carbon dioxide + isobutyraldehyde  (cytoplasm)
   Genes: PDC6 [YGR087C]

914. 3-methyl-2-oxopentanoate decarboxylase (No2) (r_0064No2)
   4.48029e-06 prot_P26263 + pmet_r_0064 → 2-methylbutanal + carbon dioxide  (cytoplasm)
   Genes: PDC6 [YGR087C]

915. acetaldehyde condensation (No1) (r_0095No1)
   4.48029e-06 prot_P26263 + pmet_r_0095 → (R)-acetoin  (cytoplasm)
   Genes: PDC6 [YGR087C]

916. indole-3-pyruvate decarboxylase (No1) (r_0567No1)
   4.48029e-06 prot_P26263 + pmet_r_0567 → carbon dioxide + indol-3-ylacetaldehyde  (cytoplasm)
   Genes: PDC6 [YGR087C]

917. pyruvate decarboxylase (No1) (r_0959No1)
   4.48029e-06 prot_P26263 + pmet_r_0959 → acetaldehyde + carbon dioxide  (cytoplasm)
   Genes: PDC6 [YGR087C]

918. pyruvate decarboxylase (acetoin-forming) (No1) (r_0960No1)
   4.48029e-06 prot_P26263 + pmet_r_0960 → (R)-acetoin + carbon dioxide  (cytoplasm)
   Genes: PDC6 [YGR087C]

919. draw_prot_P26364
   25.1937 prot_pool → prot_P26364  (cytoplasm)
   Genes: ADK2 [YER170W]

920. draw_prot_P26637
   124.14 prot_pool → prot_P26637  (cytoplasm)
   Genes: CDC60 [YPL160W]

921. draw_prot_P26725
   50.8354 prot_pool → prot_P26725  (cytoplasm)
   Genes: YUR1 [YJL139C]

922. draw_prot_P27472
   80.078 prot_pool → prot_P27472  (cytoplasm)
   Genes: GSY2 [YLR258W]

923. glycogen (starch) synthase (No3) (r_0510No3)
   pmet_r_0510 + 6.13874e-07 prot_P47011 + 6.13874e-07 prot_P27472 → glycogen + H+ + UDP  (cytoplasm)
   Genes: GLG2 [YJL137C] and GSY2 [YLR258W]

924. glycogen (starch) synthase (No4) (r_0510No4)
   pmet_r_0510 + 6.13874e-07 prot_P36143 + 6.13874e-07 prot_P27472 → glycogen + H+ + UDP  (cytoplasm)
   Genes: GLG1 [YKR058W] and GSY2 [YLR258W]

925. draw_prot_P27515
   56.2957 prot_pool → prot_P27515  (cytoplasm)
   Genes: URK1 [YNR012W]

926. uridine kinase (ATP:uridine) (No2) (r_1077No2)
   8.68056e-05 prot_P27515 + pmet_r_1077 → ADP + H+ + UMP  (cytoplasm)
   Genes: URK1 [YNR012W]

927. uridine kinase (GTP:uridine) (No2) (r_1078No2)
   8.68056e-05 prot_P27515 + pmet_r_1078 → GDP + H+ + UMP  (cytoplasm)
   Genes: URK1 [YNR012W]

928. draw_prot_P27616
   34.603 prot_pool → prot_P27616  (cytoplasm)
   Genes: ADE1 [YAR015W]

929. draw_prot_P27680
   36.3305 prot_pool → prot_P27680  (cytoplasm)
   Genes: COQ3 [YOL096C]

930. draw_prot_P27697
   56.741 prot_pool → prot_P27697  (cytoplasm)
   Genes: COQ8 [YGL119W]

931. draw_prot_P27796
   44.7299 prot_pool → prot_P27796  (cytoplasm)
   Genes: POT1 [YIL160C]

932. draw_prot_P27809
   51.386 prot_pool → prot_P27809  (cytoplasm)
   Genes: KRE2 [YDR483W]

933. draw_prot_P27810
   46.0215 prot_pool → prot_P27810  (cytoplasm)
   Genes: KTR1 [YOR099W]

934. draw_prot_P28239
   35.5721 prot_pool → prot_P28239  (cytoplasm)
   Genes: PPA2 [YMR267W]

935. draw_prot_P28240
   62.4082 prot_pool → prot_P28240  (cytoplasm)
   Genes: ICL1 [YER065C]

936. draw_prot_P28241
   39.739 prot_pool → prot_P28241  (cytoplasm)
   Genes: IDH2 [YOR136W]

937. draw_prot_P28272
   34.8004 prot_pool → prot_P28272  (cytoplasm)
   Genes: URA1 [YKL216W]

938. draw_prot_P28273
   140.426 prot_pool → prot_P28273  (cytoplasm)
   Genes: OXP1 [YKL215C]

939. draw_prot_P28274
   64.7095 prot_pool → prot_P28274  (cytoplasm)
   Genes: URA7 [YBL039C]

940. CTP synthase (glutamine) (No1) (r_0306No1)
   pmet_r_0306 + 1.98413e-05 prot_P28274 → ADP + CTP + 2 H+ + L-glutamate + phosphate  (cytoplasm)
   Genes: URA7 [YBL039C]

941. CTP synthase (NH3) (No1) (r_0307No1)
   1.98413e-05 prot_P28274 + pmet_r_0307 → ADP + CTP + 2 H+ + phosphate  (cytoplasm)
   Genes: URA7 [YBL039C]

942. draw_prot_P28321
   35.5622 prot_pool → prot_P28321  (cytoplasm)
   Genes: YJU3 [YKL094W]

943. draw_prot_P28496
   48.9915 prot_pool → prot_P28496  (cytoplasm)
   Genes: LAC1 [YKL008C]

944. draw_prot_P28777
   40.8379 prot_pool → prot_P28777  (cytoplasm)
   Genes: ARO2 [YGL148W]

945. draw_prot_P28789
   36.6743 prot_pool → prot_P28789  (cytoplasm)
   Genes: HEM3 [YDL205C]

946. draw_prot_P28817
   56.2877 prot_pool → prot_P28817  (cytoplasm)
   Genes: EHD3 [YDR036C]

947. draw_prot_P28834
   39.3236 prot_pool → prot_P28834  (cytoplasm)
   Genes: IDH1 [YNL037C]

948. draw_prot_P29029
   59.0141 prot_pool → prot_P29029  (cytoplasm)
   Genes: CTS1 [YLR286C]

949. draw_prot_P29465
   131.6 prot_pool → prot_P29465  (cytoplasm)
   Genes: CHS3 [YBR023C]

950. chitin synthase (No1) (r_0272No1)
   pmet_r_0272 + 6.84772e-07 prot_P29465 → chitin + H+ + UDP  (cytoplasm)
   Genes: CHS3 [YBR023C]

951. draw_prot_P29509
   34.2377 prot_pool → prot_P29509  (cytoplasm)
   Genes: TRR1 [YDR353W]

952. thioredoxin reductase (NADPH) (No3) (r_1038No3)
   pmet_r_1038 + 8.34168e-06 prot_P29509 → NADP(+) + TRX1  (cytoplasm)
   Genes: TRR1 [YDR353W]

953. draw_prot_P29703
   37.5074 prot_pool → prot_P29703  (cytoplasm)
   Genes: RAM2 [YKL019W]

954. draw_prot_P29704
   51.7193 prot_pool → prot_P29704  (cytoplasm)
   Genes: ERG9 [YHR190W]